# Polyketide sugar unit biosynthesis - Thermomonas sp. XSG
KEGG pathway thex00523
Organism: Thermomonas sp. XSG (Prokaryotes > Bacteria > other Gammaproteobacteria > Thermomonas)
Projected from a reference pathway through KEGG orthologs, so not all of it need apply to this organism.
Only part of this genome's gene assignments is listed here.
Class: Metabolism > Metabolism of terpenoids and polyketides

dTDP-L-Rha biosynthesis, Glc-1P => dTDP-L-Rha (module M00793, complete in this genome):
1) D-Glucose 1-phosphate => dTDP-glucose. dTTP + D-Glucose 1-phosphate <=> Diphosphate + dTDP-glucose (R02328, EC 2.7.7.24). Catalysed by glucose-1-phosphate thymidylyltransferase: rfbA (ICG51_000626).
2) dTDP-glucose => dTDP-4-oxo-6-deoxy-D-glucose. dTDP-glucose <=> dTDP-4-oxo-6-deoxy-D-glucose + H2O (R06513, EC 4.2.1.46). Catalysed by dTDP-glucose 4,6-dehydratase: rfbB (ICG51_000627).
3) dTDP-4-oxo-6-deoxy-D-glucose <=> dTDP-4-dehydro-beta-L-rhamnose (R06514, EC 5.1.3.13). Catalysed by dTDP-4-dehydrorhamnose 3,5-epimerase: rfbC (ICG51_000625).
4) dTDP-4-dehydro-beta-L-rhamnose => dTDP-L-rhamnose. dTDP-L-rhamnose + NADP+ <=> dTDP-4-dehydro-beta-L-rhamnose + NADPH + H+ (R02777, EC 1.1.1.133). Catalysed by dTDP-4-dehydrorhamnose reductase: rfbD (ICG51_000624).

Modules complete in this genome:
  dTDP-L-Rha biosynthesis, Glc-1P => dTDP-L-Rha (M00793)
